Cofactor and Prosthetic Group Biosynthesis in an organism or community that the file does not name
Subsystem of bg11-EX_photon_e478.046-control_2h_30Context_Model (extrevaro/e-merlin), a genome-scale metabolic model of an organism or community that the file does not name. It holds 68 reactions and 69 genes.
The model file names no subsystems; reactions are grouped by the subsystem or pathway that their identifiers have in BiGG, VMH, KEGG or MetaCyc, so a group may be only a fragment of its pathway.

reaction | equation | compartment | EC | gene rule | PMID
ASP1DC: Aspartate 1-decarboxylase | H+ + L-Aspartate -> CO2 + Beta-Alanine | cytosol | 4.1.1.11, 4.1.1.15 | SGL_RS04385 or SGL_RS14880 | -
PANTS: Pantothenate synthase | ATP C10H12N5O13P3 + Beta-Alanine + (R)-Pantoate -> H+ + Diphosphate + AMP C10H12N5O7P + (R)-Pantothenate | cytosol | 6.3.2.1 | SGL_RS10105 | -
PNTK: Pantothenate kinase | ATP C10H12N5O13P3 + (R)-Pantothenate -> ADP C10H12N5O10P2 + H+ + D-4'-Phosphopantothenate | cytosol | 2.7.1.33 | SGL_RS09870 | -
ASPO6: L-aspartate oxidase | L-Aspartate + O2 -> H+ + Hydrogen peroxide + Iminoaspartate | cytosol | 1.4.3.16 | SGL_RS17230 | -
QULNS: Quinolinate synthase | Iminoaspartate + Dihydroxyacetone phosphate -> 2 H2O + Phosphate + Quinolinate | cytosol | 2.5.1.72 | SGL_RS17340 | -
NNDPR: Nicotinate-nucleotide diphosphorylase (carboxylating) | 2 H+ + 5-Phospho-alpha-D-ribose 1-diphosphate + Quinolinate -> CO2 + Diphosphate + Nicotinate D-ribonucleotide | cytosol | 2.4.2.19 | SGL_RS11305 | -
ACBIPGT: Adenosyl cobinamide phosphate guanyltransferase | H+ + Adenosyl cobinamide phosphate + GTP C10H12N5O14P3 -> Adenosine-GDP-cobinamide + Diphosphate | cytosol | 2.7.7.62 | SGL_RS13535 | -
ADOCBLS: Adenosylcobalamin 5'-phosphate synthase | Adenosine-GDP-cobinamide + N1-(alpha-D-ribosyl)-5,6-dimethylbenzimidazole -> GMP C10H12N5O8P + H+ + Adenosylcobalamin | cytosol | 2.7.8.26 | SGL_RS14280 | -
DBTS: Dethiobiotin synthase | ATP C10H12N5O13P3 + CO2 + 7,8-Diaminononanoate <-> ADP C10H12N5O10P2 + 3 H+ + Phosphate + Dethiobiotin | cytosol | 6.3.3.3 | SGL_RS15560 | -
BTS4: Biotin synthase | S-Adenosyl-L-methionine + Dethiobiotin + Sulfur -> H+ + Biotin + 5'-Deoxyadenosine + L-Methionine | cytosol | 2.8.1.6 | SGL_RS07055 | -
ADCYRS: Adenosylcobyric acid synthase (glutamine-hydrolysing) | 4 H2O + 4 ATP C10H12N5O13P3 + Adenosyl cobyrinate diamide + 4 L-Glutamine -> 4 ADP C10H12N5O10P2 + 4 H+ + 4 Phosphate + 4 L-Glutamate + Adenosyl-cobyric acid | cytosol | 6.3.5.10 | SGL_RS15620 | -
GLUCYS: Gamma-glutamylcysteine synthetase | ATP C10H12N5O13P3 + L-Glutamate + L-Cysteine -> ADP C10H12N5O10P2 + H+ + Phosphate + Gamma-L-Glutamyl-L-cysteine | cytosol | 6.3.2.2 | SGL_RS12490 | -
GTHS: Glutathione synthetase | ATP C10H12N5O13P3 + Glycine + Gamma-L-Glutamyl-L-cysteine -> ADP C10H12N5O10P2 + H+ + Phosphate + Reduced glutathione | cytosol | 6.3.2.3 | SGL_RS06800 | -
GLUTRS: Glutamyl-tRNA synthetase | ATP C10H12N5O13P3 + L-Glutamate + TRNA (Glu) -> Diphosphate + AMP C10H12N5O7P + L-Glutamyl-tRNA(Glu) | cytosol | 6.1.1, 6.1.1.17, 6.1.1.24 | SGL_RS14665 | -
GLUTRR: Glutamyl-tRNA reductase | H+ + NADPH + L-Glutamyl-tRNA(Glu) -> NADP+ + TRNA (Glu) + L-Glutamate 1-semialdehyde | cytosol | 1.2.1.70 | SGL_RS07880 | -
G1SAT: Glutamate-1-semialdehyde aminotransferase | L-Glutamate 1-semialdehyde -> 5-Amino-4-oxopentanoate | cytosol | 5.4.3.8 | SGL_RS13390 | -
PPBNGS: Porphobilinogen synthase | 2 5-Amino-4-oxopentanoate -> 2 H2O + H+ + Porphobilinogen | cytosol | 4.2.1.24 | SGL_RS09590 | -
HMBS: Hydroxymethylbilane synthase | H2O + 4 Porphobilinogen -> 4 Ammonium + Hydroxymethylbilane | cytosol | 2.5.1.61, 4.3.1.8 | SGL_RS07710 | -
UPP3S: Uroporphyrinogen-III synthase | Hydroxymethylbilane -> H2O + Uroporphyrinogen III | cytosol | 4.2.1.75 | SGL_RS12770 | -
UPP3MT: Uroporphyrinogen methyltransferase | 2 S-Adenosyl-L-methionine + Uroporphyrinogen III -> H+ + 2 S-Adenosyl-L-homocysteine + Dihydrosirohydrochlorin | cytosol | 2.1.1.107 | SGL_RS14480 | -
UPPDC1: Uroporphyrinogen decarboxylase (uroporphyrinogen III) | 4 H+ + Uroporphyrinogen III -> 4 CO2 + Coproporphyrinogen III | cytosol | 4.1.1.37 | SGL_RS16675 | -
CPPPGO: Coproporphyrinogen oxidase (O2 required) | 2 H+ + O2 + Coproporphyrinogen III -> 2 H2O + 2 CO2 + Protoporphyrinogen IX | cytosol | 1.3.3.3 | SGL_RS03345 | -
PPPGO: Protoporphyrinogen oxidase (aerobic) | 1.5 O2 + Protoporphyrinogen IX -> 3 H2O + Protoporphyrin | cytosol | 1.3.3.4 | SGL_RS03055 or SGL_RS09640 | -
FCLT: Ferrochelatase | Fe2+ + Protoporphyrin -> 2 H+ + Protoheme C34H30FeN4O4 | cytosol | 4.99.1.1 | SGL_RS15155 | -
HEMEOS: Heme O synthase | H2O + Protoheme C34H30FeN4O4 + Farnesyl diphosphate -> Diphosphate + Heme O C49H56FeN4O5 | cytosol | 2.5.1.- | SGL_RS10195 | -
HEMEAS: Heme A synthase | H2O + Heme O C49H56FeN4O5 -> 4 H+ + Heme A C49H55FeN4O6 | cytosol | 1.3 | SGL_RS10200 | -
DHFS: Dihydrofolate synthase | ATP C10H12N5O13P3 + L-Glutamate + Dihydropteroate -> ADP C10H12N5O10P2 + H+ + Phosphate + 7,8-Dihydrofolate | cytosol | 6.3.2.12, 6.3.2.17 | SGL_RS08710 | -
DHFR: Dihydrofolate reductase | H+ + NADPH + 7,8-Dihydrofolate <-> NADP+ + 5,6,7,8-Tetrahydrofolate | cytosol | 1.5.1.3 | SGL_RS05470 | -
AOXSr: 8-amino-7-oxononanoate synthase | H+ + L-Alanine + Pimeloyl-CoA <-> CO2 + CoA + 8-Amino-7-oxononanoate | cytosol | 2.3.1.47 | SGL_RS14860 | -
IPDDI: Isopentenyl-diphosphate D-isomerase | Isopentenyl diphosphate <-> Dimethylallyl diphosphate | cytosol | 5.3.3.2 | SGL_RS11230 | -
DMATT: Dimethylallyltranstransferase | Dimethylallyl diphosphate + Isopentenyl diphosphate -> Diphosphate + Geranyl diphosphate | cytosol | 2.5.1.1 | SGL_RS02445 | -
GRTT: Geranyltranstransferase | Geranyl diphosphate + Isopentenyl diphosphate -> Diphosphate + Farnesyl diphosphate | cytosol | 2.5.1.10 | SGL_RS02445 | -
GTPCI: GTP cyclohydrolase I | H2O + GTP C10H12N5O14P3 -> H+ + Formate + 2-Amino-4-hydroxy-6-(erythro-1,2,3-trihydroxypropyl)dihydropteridine triphosphate | cytosol | 3.5.4.16 | SGL_RS14545 | -
DNTPPA: Dihydroneopterin triphosphate pyrophosphatase | H2O + 2-Amino-4-hydroxy-6-(erythro-1,2,3-trihydroxypropyl)dihydropteridine triphosphate -> H+ + Diphosphate + Dihydroneopterin monophosphate | cytosol | 3.6.1.67 | SGL_RS05605 or SGL_RS14875 or SGL_RS16030 | -
DNMPPA: Dihydroneopterin monophosphate dephosphorylase | H2O + Dihydroneopterin monophosphate -> Phosphate + Dihydroneopterin | cytosol | 3.6.1, 3.6.1.- | SGL_RS05605 or SGL_RS14875 or SGL_RS16030 | -
DB4PS: 3,4-Dihydroxy-2-butanone-4-phosphate synthase | D-Ribulose 5-phosphate -> H+ + 3,4-dihydroxy-2-butanone 4-phosphate + Formate | cytosol | 4.1.99.12 | SGL_RS10240 | -
RBFSa: Riboflavin synthase | 3,4-dihydroxy-2-butanone 4-phosphate + 4-(1-D-Ribitylamino)-5-aminouracil -> 2 H2O + Phosphate + 6,7-Dimethyl-8-(1-D-ribityl)lumazine | cytosol | 2.5.1.78, 2.5.1.9 | SGL_RS06985 | -
RBFSb: Riboflavin synthase | 2 6,7-Dimethyl-8-(1-D-ribityl)lumazine -> Riboflavin C17H20N4O6 + 4-(1-D-Ribitylamino)-5-aminouracil | cytosol | 2.5.1.9 | SGL_RS12575 | -
RBFK: Riboflavin kinase | ATP C10H12N5O13P3 + Riboflavin C17H20N4O6 -> ADP C10H12N5O10P2 + H+ + FMN C17H19N4O9P | cytosol | 2.7.1.26 | SGL_RS07670 | -
FMNAT: FMN adenylyltransferase | ATP C10H12N5O13P3 + H+ + FMN C17H19N4O9P -> Diphosphate + FAD | cytosol | 2.7.7.2 | SGL_RS07670 | -
ICHORS: Isochorismate synthase | Chorismate <-> Isochorismate | cytosol | 5.4.4.2 | SGL_RS09915 or SGL_RS14335 | -
SHCHCS2: 2-succinyl-6-hydroxy-2,4-cyclohexadiene 1-carboxylate synthase | Isochorismate + Succinate semialdehyde-thiamin diphosphate anion -> Pyruvate + Thiamine diphosphate + 2-Succinyl-6-hydroxy-2,4-cyclohexadiene-1-carboxylate | cytosol | - | SGL_RS14335 | -
SUCBZS: O-succinylbenzoate-CoA synthase | 2-Succinyl-6-hydroxy-2,4-cyclohexadiene-1-carboxylate -> H2O + O-Succinylbenzoate | cytosol | 4.2.1.113 | SGL_RS13720 | -
SUCBZL: O-succinylbenzoate-CoA ligase | ATP C10H12N5O13P3 + CoA + O-Succinylbenzoate -> Diphosphate + AMP C10H12N5O7P + O-Succinylbenzoyl-CoA | cytosol | 6.2.1.26 | SGL_RS14105 | -
NPHS: Naphthoate synthase | O-Succinylbenzoyl-CoA -> CoA + 1,4-Dihydroxy-2-naphthoate | cytosol | 4.1.3.36 | SGL_RS06810 | -
DXPS: 1-deoxy-D-xylulose 5-phosphate synthase | H+ + Pyruvate + Glyceraldehyde 3-phosphate -> CO2 + 1-deoxy-D-xylulose 5-phosphate | cytosol | 2.2.1.7 | SGL_RS04515 | -
DXPRIi: 1-deoxy-D-xylulose reductoisomerase | H+ + NADPH + 1-deoxy-D-xylulose 5-phosphate -> NADP+ + 2-C-methyl-D-erythritol 4-phosphate | cytosol | 1.1.1.267 | SGL_RS13380 | -
MEPCT: 2-C-methyl-D-erythritol 4-phosphate cytidylyltransferase | H+ + CTP C9H12N3O14P3 + 2-C-methyl-D-erythritol 4-phosphate -> Diphosphate + 4-(cytidine 5'-diphospho)-2-C-methyl-D-erythritol | cytosol | 2.7.7.60 | SGL_RS11415 | -
CDPMEK: 4-(cytidine 5'-diphospho)-2-C-methyl-D-erythritol kinase | ATP C10H12N5O13P3 + 4-(cytidine 5'-diphospho)-2-C-methyl-D-erythritol -> ADP C10H12N5O10P2 + H+ + 2-phospho-4-(cytidine 5'-diphospho)-2-C-methyl-D-erythritol | cytosol | 2.7.1.148 | SGL_RS02315 | -
MECDPS: 2-C-methyl-D-erythritol 2,4-cyclodiphosphate synthase | 2-phospho-4-(cytidine 5'-diphospho)-2-C-methyl-D-erythritol -> CMP C9H12N3O8P + 2-C-methyl-D-erythritol 2,4-cyclodiphosphate | cytosol | 4.6.1.12 | SGL_RS06450 | -
OXGDC2: 2-oxoglutarate decarboxylase | H+ + 2-Oxoglutarate + Thiamine diphosphate -> CO2 + Succinate semialdehyde-thiamin diphosphate anion | cytosol | 4.1.1.71 | SGL_RS14335 | -
TMPK: Thiamine-phosphate kinase | ATP C10H12N5O13P3 + Thiamin monophosphate <-> ADP C10H12N5O10P2 + Thiamine diphosphate | cytosol | 2.7.4.16 | SGL_RS03020 | -
NADK: NAD kinase | ATP C10H12N5O13P3 + NAD+ -> ADP C10H12N5O10P2 + H+ + NADP+ | cytosol | 2.7.1.23 | SGL_RS09345 or SGL_RS12025 | -
MOHMT: 3-methyl-2-oxobutanoate hydroxymethyltransferase | H2O + 3-Methyl-2-oxobutanoate + 5,10-Methylenetetrahydrofolate -> 5,6,7,8-Tetrahydrofolate + 2-Dehydropantoate | cytosol | 2.1.2.11 | SGL_RS16615 | -
DPR: 2-dehydropantoate 2-reductase | H+ + NADPH + 2-Dehydropantoate -> NADP+ + (R)-Pantoate | cytosol | 1.1.1.169 | SGL_RS17215 | -
OPHBDC: Octaprenyl-hydroxybenzoate decarboxylase | H+ + 3-Octaprenyl-4-hydroxybenzoate -> CO2 + 2-Octaprenylphenol | cytosol | 4.1.1.98 | SGL_RS02795 or SGL_RS03420 | -
PDX5POi: Pyridoxine 5'-phosphate oxidase | O2 + Pyridoxine 5'-phosphate <-> Hydrogen peroxide + Pyridoxal 5'-phosphate | cytosol | 1.4.3.5 | SGL_RS10830 | -
LTHRK: L threonine kinase | ATP C10H12N5O13P3 + L-Threonine -> ADP C10H12N5O10P2 + H+ + L-Threonine O-3-phosphate | cytosol | 2.7.1.177 | SGL_RS16190 | -
THRPDC: L threonine phosphate decarboxylase | H+ + L-Threonine O-3-phosphate -> CO2 + D-1-Aminopropan-2-ol O-phosphate | cytosol | 4.1.1.81 | SGL_RS06405 | -
PYAM5PO: Pyridoxamine 5'-phosphate oxidase | H2O + O2 + Pyridoxamine 5'-phosphate -> Ammonium + Hydrogen peroxide + Pyridoxal 5'-phosphate | cytosol | 1.4.3.5 | SGL_RS10830 | -
ADCS: 4-amino-4-deoxychorismate synthase | L-Glutamine + Chorismate -> L-Glutamate + 4-amino-4-deoxychorismate | cytosol | 2.6.1.85 | SGL_RS10370 | -
ADCL: 4-aminobenzoate synthase | 4-amino-4-deoxychorismate -> H+ + Pyruvate + 4-Aminobenzoate | cytosol | 4.1.3.38 | SGL_RS07250 | -
TMPPP: Thiamine-phosphate diphosphorylase | H+ + 4-Methyl-5-(2-phosphoethyl)-thiazole + 2-Methyl-4-amino-5-hydroxymethylpyrimidine diphosphate -> Diphosphate + Thiamin monophosphate | cytosol | 2.5.1.3 | SGL_RS03970 | -
PPCDC: Phosphopantothenoylcysteine decarboxylase | H+ + N-((R)-4-Phosphopantothenoyl)-L-cysteine -> CO2 + Pantetheine 4'-phosphate | cytosol | 4.1.1.36 | SGL_RS08945 | -
PTPATi: Pantetheine-phosphate adenylyltransferase | ATP C10H12N5O13P3 + H+ + Pantetheine 4'-phosphate <-> Diphosphate + Dephospho-CoA | cytosol | 2.7.7.3 | SGL_RS15225 | -
DPCOAK: Dephospho-CoA kinase | ATP C10H12N5O13P3 + Dephospho-CoA -> ADP C10H12N5O10P2 + H+ + CoA | cytosol | 2.7.1.24 | SGL_RS16940 | -
APRAUR: 5-amino-6-(5-phosphoribosylamino)uracil reductase | H+ + NADPH + 5-Amino-6-(5'-phosphoribosylamino)uracil -> NADP+ + 5-Amino-6-(5'-phosphoribitylamino)uracil | cytosol | 1.1.1.193 | SGL_RS13965 | -
PMDPHT: Pyrimidine phosphatase | H2O + 5-Amino-6-(5'-phosphoribitylamino)uracil -> Phosphate + 4-(1-D-Ribitylamino)-5-aminouracil | cytosol | 3.1.3.-, 3.1.3.104 | SGL_RS13795 | -